A KEGG organism pathway
Organism: Agathobacter rectalis DSM 17629 (Prokaryotes > Bacteria > Clostridia > Agathobacter)
Derived from the reference map by orthology, which does not show that the pathway is active here.

Reactions
- L-Aspartate => 4-Phospho-L-aspartate. ATP + L-Aspartate <=> ADP + 4-Phospho-L-aspartate (R00480, EC 2.7.2.4). Catalysed by aspartate kinase: EUR_24790.
- Sulfate => Adenylyl sulfate. ATP + Sulfate <=> Diphosphate + Adenylyl sulfate (R00529, EC 2.7.7.4). Catalysed by sulfate adenylyltransferase subunit 1: EUR_26630; sulfate adenylyltransferase subunit 2: EUR_26620.
- Pyruvate + L-Aspartate 4-semialdehyde => (2S,4S)-4-Hydroxy-2,3,4,5-tetrahydrodipicolinate. L-Aspartate 4-semialdehyde + Pyruvate <=> (2S,4S)-4-Hydroxy-2,3,4,5-tetrahydrodipicolinate + H2O (R10147, EC 4.3.3.7). Catalysed by 4-hydroxy-tetrahydrodipicolinate synthase: EUR_09820, EUR_26060.
- (2S,4S)-4-Hydroxy-2,3,4,5-tetrahydrodipicolinate => 2,3,4,5-Tetrahydrodipicolinate. 2,3,4,5-Tetrahydrodipicolinate + NAD+ + H2O <=> (2S,4S)-4-Hydroxy-2,3,4,5-tetrahydrodipicolinate + NADH + H+ (R04198, EC 1.17.1.8). Catalysed by 4-hydroxy-tetrahydrodipicolinate reductase: EUR_26070.
- (2S,4S)-4-Hydroxy-2,3,4,5-tetrahydrodipicolinate => 2,3,4,5-Tetrahydrodipicolinate. 2,3,4,5-Tetrahydrodipicolinate + NADP+ + H2O <=> (2S,4S)-4-Hydroxy-2,3,4,5-tetrahydrodipicolinate + NADPH + H+ (R04199, EC 1.17.1.8). Catalysed by 4-hydroxy-tetrahydrodipicolinate reductase: EUR_26070.

Other genes on the map
- EUR_17310: aspartate-semialdehyde dehydrogenase (non-peptidoglycan organisms) [K00133; EC 1.2.1.11]

The pathway described above: Monobactam biosynthesis - Agathobacter rectalis DSM 17629
KEGG pathway ert00261
Class: Metabolism > Biosynthesis of other secondary metabolites
